Sulfur metabolism in Shewanella oneidensis
Subsystem of Shewanella_oneidensis_MR-1_SEED_model (yw595/SEED), a genome-scale metabolic model of Shewanella oneidensis. It holds 3 reactions and 3 genes.
The model file names no subsystems; reactions are grouped by the subsystem or pathway that their identifiers have in BiGG, VMH, KEGG or MetaCyc, so a group may be only a fragment of its pathway.

1. adenosine 3',5'-bisphosphate,sulfite:oxidized-thioredoxin oxidoreductase (rxn05239), EC 1.8.4.8
   3-phosphoadenylylsulfate + trdrd => Adenosine 3-5-bisphosphate + Sulfite + trdox  (cytosol)
   Genes: peg.3359

2. hydrogen-sulfide:NADP+ oxidoreductase (rxn00623), EC 1.8.2.2
   3 H2O + 3 NADP + H2S <=> 3 NADPH + 4 H+ + Sulfite  (cytosol)
   Genes: peg.3360andpeg.3361

3. thiosulfate:cyanide sulfurtranserase (rxn01416), EC 2.8.1.1
   HCN + H2S2O3 => Sulfite + Thiocyanate  (cytosol)
   Genes: peg.4187